Cardiolipin Biosynthesis CL(18:1(9Z)/16:0/18:4(6Z,9Z,12Z,15Z)/14:0) (SMP0291562)

Organism: Mus musculus
Category: Metabolite Pathway / Metabolic

Description
Cardiolipin (CL) is an important component of the inner mitochondrial membrane where it constitutes about 20% of the total lipid composition. It is essential for the optimal function of numerous enzymes that are involved in mitochondrial energy metabolism (Wikipedia). Cardiolipin biosynthesis occurs mainly in the mitochondria, but there also exists an alternative synthesis route for CDP-diacylglycerol that takes place in the endoplasmic reticulum. This second route may supplement this pathway. All membrane-localized enzymes are coloured dark green in the image. First, dihydroxyacetone phosphate (or glycerone phosphate) from glycolysis is used by the cytosolic enzyme glycerol-3-phosphate dehydrogenase [NAD(+)] to synthesize sn-glycerol 3-phosphate. Second, the mitochondrial outer membrane enzyme glycerol-3-phosphate acyltransferase esterifies an acyl-group to the sn-1 position of sn-glycerol 3-phosphate to form 1-acyl-sn-glycerol 3-phosphate (lysophosphatidic acid or LPA). Third, the enzyme 1-acyl-sn-glycerol-3-phosphate acyltransferase converts LPA into phosphatidic acid (PA or 1,2-diacyl-sn-glycerol 3-phosphate) by esterifying an acyl-group to the sn-2 position of the glycerol backbone. PA is then transferred to the inner mitochondrial membrane to continue cardiolipin synthesis. Fourth, magnesium-dependent phosphatidate cytidylyltransferase catalyzes the conversion of PA into CDP-diacylglycerol. Fifth, CDP-diacylglycerol--glycerol-3-phosphate 3-phosphatidyltransferase synthesizes phosphatidylglycerophosphate (PGP). Sixth, phosphatidylglycerophosphatase and protein-tyrosine phosphatase dephosphorylates PGP to form phosphatidylglycerol (PG). Last, cardiolipin synthase catalyzes the synthesis of cardiolipin by transferring a phosphatidyl group from a second CDP-diacylglycerol to PG. It requires a divalent metal cation cofactor.

Reactions among these elements
1. Cytidine triphosphate + PA(18:1(9Z)/16:0) => Pyrophosphate + CDP-DG(18:1(9Z)/16:0); enzyme: Phosphatidate cytidylyltransferase 2 (Cds2)
2. Dihydroxyacetone phosphate + NADH => Glycerol 3-phosphate + NAD; enzyme: Glycerol-3-phosphate dehydrogenase [NAD(+)], cytoplasmic (Gpd1)
3. CDP-DG(18:1(9Z)/16:0) + Glycerol 3-phosphate => PGP(18:1(9Z)/16:0) + Cytidine monophosphate; enzyme: CDP-diacylglycerol--glycerol-3-phosphate 3-phosphatidyltransferase, mitochondrial (Pgs1)
4. Oleoyl-CoA + Glycerol 3-phosphate => Coenzyme A + LysoPA(18:1(9Z)/0:0); enzyme: Glycerol-3-phosphate acyltransferase (Gpam), glycerol-3-phosphate acyltransferase

Proteins
Glycerol-3-phosphate dehydrogenase [NAD(+)], cytoplasmic (Gpd1, P13707); Glycerol-3-phosphate dehydrogenase [NAD(+)], cytoplasmic (Gpd1, Q5DTS5); 1-Acyl-sn-glycerol-3-phosphate acyltransferase epsilon (Agpat5, Q9D1E8); 1-acyl-sn-glycerol-3-phosphate acyltransferase epsilon (Agpat5, Q8CGN6); Phosphatidate cytidylyltransferase 2 (Cds2, Q99L43); Phosphatidate cytidylyltransferase 2 (Cds2, Q6NSU1); CDP-diacylglycerol--glycerol-3-phosphate 3-phosphatidyltransferase, mitochondrial (Pgs1, Q8BHF7); CDP-diacylglycerol--glycerol-3-phosphate 3-phosphatidyltransferase, mitochondrial (Pgs1, Q8R4R7); Phosphatidylglycerophosphatase and protein-tyrosine phosphatase 1 (Ptpmt1, Q66GT5); Phosphatidylglycerophosphatase and protein-tyrosine phosphatase 1 (Ptpmt1, Q9D622); Glycerol-3-phosphate acyltransferase; Cardiolipin synthase

Genes in the diagram
Gpam, Crls1

Metabolites
CDP-DG(18:1(9Z)/16:0); Coenzyme A; Cytidine monophosphate; Cytidine triphosphate; Dihydroxyacetone phosphate; Glycerol 3-phosphate; Hydrogen Ion; LysoPA(18:1(9Z)/0:0); NAD; NADH; Oleoyl-CoA; PA(18:1(9Z)/16:0); PG(16:0/16:0); PGP(18:1(9Z)/16:0); Phosphate; Pyrophosphate; Water

References
PMID 3027100, PMID 3755721, PMID 3015943, PMID 1721057, PMID 16682971, PMID 16141072